Fatty Acid Degradation in Bacillus subtilis subsp. subtilis str. 168
Subsystem of il1_transposed_filled_constrained (YahyaFarooqi/AntiGEM), a genome-scale metabolic model of Bacillus subtilis subsp. subtilis str. 168. It holds 5 reactions and 9 genes.
The model file names no subsystems; reactions are grouped by the subsystem or pathway that their identifiers have in BiGG, VMH, KEGG or MetaCyc, so a group may be only a fragment of its pathway.

reaction | equation | compartment | EC | gene rule | PMID
ACOAD2: Acyl-CoA dehydrogenase (hexanoyl-CoA) | H+ + Trans-Hex-2-enoyl-CoA + Nicotinamide adenine dinucleotide - reduced <=> Hexanoyl-CoA (n-C6:0CoA) + Nicotinamide adenine dinucleotide | cytosol | 1.3.1.44 | acdA [BSU37170] or mmgC [BSU24150] | -
ACOAD1: Acyl-CoA dehydrogenase (butanoyl-CoA) | Crotonoyl-CoA + H+ + Nicotinamide adenine dinucleotide - reduced <=> Butanoyl-CoA + Nicotinamide adenine dinucleotide | cytosol | 1.3.1.44, 1.3.99.2, 1.3.1.9 | fadE [BSU32820] or mmgC [BSU24150] or acdA [BSU37170] or ldeJ [BSU18260] or ydbM [BSU04520] | -
ACOAD3: Acyl-CoA dehydrogenase (octanoyl-CoA) | Nicotinamide adenine dinucleotide + Octanoyl-CoA (n-C8:0CoA) <=> H+ + Nicotinamide adenine dinucleotide - reduced + Trans-Oct-2-enoyl-CoA | cytosol | 1.3.99.3 | mmgC [BSU24150] or acdA [BSU37170] | -
ACOAD6: Acyl-CoA dehydrogenase (tetradecanoyl-CoA) | Nicotinamide adenine dinucleotide + Tetradecanoyl-CoA (n-C14:0CoA) <=> H+ + Nicotinamide adenine dinucleotide - reduced + Trans-Tetradec-2-enoyl-CoA | cytosol | 1.3.99.3 | acdA [BSU37170] or mmgC [BSU24150] | -
FACOAL180_2: Fatty acid  CoA ligase  octadecanoate | ATP + Coenzyme A + Octadecanoate (n-C18:0) <=> AMP + Diphosphate + Stearyl CoA n C180CoA | cytosol | 6.2.1.3 | lcfB [BSU10270] or yhfT [BSU10360] or ldeI [BSU18250] or lcfA [BSU28560] | -